brassinolide biosynthesis I in Hyphomicrobium nitrativorans
Subsystem of Hyphomicrobium-nitrativorans (paromita98/RECONSTRUCTION-OF-GENOME-SCALE-METABOLIC-MODEL), a genome-scale metabolic model of Hyphomicrobium nitrativorans. It holds 4 reactions.

reaction | equation | compartment | EC | gene rule | PMID
rxn41954_c0: 3beta-hydroxycholanate 3-dehydrogenase (NAD+) forming isoLCA | NAD + Isolithocholate <=> H+ + NADH + 3-Oxo-5beta-cholanate | cytosol | 1.1.1.391 | - | -
rxn42689_c0: 3beta-hydroxycholanate 3-dehydrogenase (NADP+) forming isoLCA | NADP + Isolithocholate <=> H+ + NADPH + 3-Oxo-5beta-cholanate | cytosol | 1.1.1.393 | - | -
rxn42927_c0: 3beta-hydroxycholanate 3-dehydrogenase (NAD+) forming isoDCA | NAD + 3beta,12alpha-dihydroxy-5beta-cholan-24-oate <=> H+ + NADH + (5beta,12alpha)-12-hydroxy-3-oxocholan-24-oate | cytosol | - | - | -
rxn48035_c0: 3beta-hydroxycholanate 3-dehydrogenase (NADP+) forming isoDCA | NADP + 3beta,12alpha-dihydroxy-5beta-cholan-24-oate <=> H+ + NADPH + (5beta,12alpha)-12-hydroxy-3-oxocholan-24-oate | cytosol | 1.1.1.393 | - | -